Methane metabolism in an organism or community that the file does not name
Subsystem of 1496.5450.PATRIC.KEGGprot.bhi (csbl/cdifficile_diet_interactions), a genome-scale metabolic model of an organism or community that the file does not name. It holds 15 reactions and 29 genes.
The model file names no subsystems; reactions are grouped by the subsystem or pathway that their identifiers have in BiGG, VMH, KEGG or MetaCyc, so a group may be only a fragment of its pathway.
Identifiers like dth:DICTH_1969 are KEGG genes, often of other species, which seem to stand in for this genome's matching genes.

reaction | equation | compartment | EC | gene rule | PMID
rxn07849 | Formylmethanofuran + H2O <=> Formate + Methanofuran | cytosol | 1.2.99.5 | dth:DICTH_1969 or pdc:CDIF630_00293 or dfl:DFE_1350 | -
Formate dehydrogenase (NADP+) | NADP + Formate => NADPH + CO2 | cytosol | 1.17.1.10, 1.2.1.43 | chy:CHY_0733 or psel:GM415_12865 | -
carbon-monoxide,water:ferredoxin oxidoreductase | CO2 + 3 H+ + Reducedferredoxin <=> CO + H2O + Oxidizedferredoxin | cytosol | 1.2.7.4 | cdf:CD630_01750 or dhy:DESAM_22496 or cdf:CD630_01740 or tfr:BR63_06570 or cdc:CD196_0661 | -
Carbon Monoxide Dehydrogenase/Acetyl-Coa Synthase (Codh/Acs) | 5-Methyl-H4MPT + CoA + CO => Acetyl-CoA + H+ + H4MPT | cytosol | 1.2.7.4, 1.2.99.2, 2.1.1.- | cdf:CD630_07250 or cdf:CD630_07260 | -
5,10-methylenetetrahydromethanopterin:glycine hydroxymethyltransferase | H4MPT + L-Serine <=> 5,10-Methylenetetrahydromethanopterin + H2O + Glycine | cytosol | 2.1.2.-, 2.1.2.1 | cdf:CD630_28340 or cdf:CD630_27260 | -
(2S)-Lactyl-2-Diphospho-5'-Guanosine:7,8-Didemethyl-8-Hydroxy-5-Deazariboflavin Lactylphosphotransferase | 7,8-didemethyl-8-hydroxy-5-deazariboflavin + lactyl-(2)-diphospho-(5')-guanosine => 10-[(2S,3S,4R)-5-{[(1S)-1-carboxylatoethyl phosphonato]oxy}-2,3,4-trihydroxypentyl]-8-hydroxy- 2,4-dioxo-2H,3H,4H,10H-pyrimido[4,5-b]quinolin-3-ide + H+ + GMP | cytosol | 2.7.8.28 | mfv:Mfer_0319 | -
L-glutamate:coenzyme F420-0 ligase (GDP-forming) | 10-[(2S,3S,4R)-5-{[(1S)-1-carboxylatoethyl phosphonato]oxy}-2,3,4-trihydroxypentyl]-8-hydroxy- 2,4-dioxo-2H,3H,4H,10H-pyrimido[4,5-b]quinolin-3-ide + L-Glutamate + GTP => Coenzyme F420-1 + Phosphate + GDP + H+ | cytosol | 6.3.2.31 | kbs:EPA93_18905 or rxy:Rxyl_0973 or mst:Msp_1402 | -
L-glutamate:coenzyme F420-1 ligase (GDP-forming) | Coenzyme F420-1 + L-Glutamate + GTP => Coenzyme F420 + Phosphate + GDP + H+ | cytosol | 6.3.2.34 | kbs:EPA93_18905 or rxy:Rxyl_0973 or mst:Msp_1402 | -
D-Arabino-Hex-3-Ulose-6-Phosphate Isomerase | D-arabino-6-Phospho-hex-3-ulose <=> D-fructose-6-phosphate | cytosol | 5.3.1.27 | ast:Asulf_00165 or mfv:Mfer_1158 | -
Phosphofructokinase | ATP + D-fructose-6-phosphate <=> D-fructose-1,6-bisphosphate + ADP + H+ | cytosol | 2.7.1.11 | pdc:CDIF630_03359 or cdf:CD630_33950 or cdf:CD630_31100 | -
Fructose-Bisphosphate Aldolase, Putative | Glycerone-phosphate + Glyceraldehyde3-phosphate <=> D-fructose-1,6-bisphosphate | cytosol | 4.1.2.13 | cdf:CD630_31350 or cdc:CD196_0388 | -
Fructose-1,6-Bisphosphatase, Putative / D-Fructose-1,6-Bisphosphate 1-Phosphohydrolase, Putative / Fbpase, Putative | H2O + D-fructose-1,6-bisphosphate <=> Phosphate + D-fructose-6-phosphate | cytosol | 3.1.3.11 | cdf:CD630_11910 | -
Coenzyme B:coenzyme M:methanophenazine oxidoreductase | CoM-S-S-CoB + Dihydromethanophenazine <=> HTP + Methanophenazine + CoM | cytosol | 1.8.98.1 | mhaz:BHR79_08975 | -
dimethylamine:5-hydroxybenzimidazolylcobamide Co-methyltransferase | (CH3)2NH + CoM <=> Methanamine + Methyl CoM | cytosol | 2.1.1.249 | psor:RSJ16_09065 | -
Methylamine:L-glutamate N-methyltransferase | L-Glutamate + Methanamine <=> N-Methyl-L-glutamate + NH3 | cytosol | 2.1.1.21 | pdc:CDIF630_00947 | -